chitin degradation III (Serratia) in an organism or community that the file does not name
Subsystem of SRR22360822_bin.19 (ParkinsonLab/Chicken_microbiome), a genome-scale metabolic model of an organism or community that the file does not name. It holds 8 reactions and 3 genes.

1. chitobiose N-acetylglucosaminohydrolase (rxn00016_c0), EC 3.2.1.52, 3.2.1.29, 3.2.1.30
   H2O + Chitobiose -> 2 N-Acetyl-D-glucosamine  (cytosol)
   Genes: k141_42094_4046_5791 or k141_51364_958_2721 or k141_81525_5531_3828

2. beta-D-Galactosyl-1,4-beta-D-glucosylceramide N-acetylhexosaminohydrolase (rxn02495_c0), EC 3.2.1.52, 3.2.1.29, 3.2.1.30
   H2O + GA2 -> N-Acetyl-D-chondrosamine + LacCer  (cytosol)
   Genes: k141_42094_4046_5791 or k141_51364_958_2721 or k141_81525_5531_3828

3. Trihexosylceramide N-acetylhexosaminohydrolase (rxn02922_c0), EC 3.2.1.52, 3.2.1.29, 3.2.1.30
   H2O + Globoside -> N-Acetyl-D-chondrosamine + Trihexosylceramide  (cytosol)
   Genes: k141_42094_4046_5791 or k141_51364_958_2721 or k141_81525_5531_3828

4. N-Acetyl-D-galactosaminyl-(N-acetylneuraminyl)-D-galactosyl-D- glucosylceramide N-acetylhexosaminohydrolase (rxn06737_c0), EC 3.2.1.52, 3.2.1.29, 3.2.1.30
   H2O + GM2 -> N-Acetyl-D-chondrosamine + GM3  (cytosol)
   Genes: k141_42094_4046_5791 or k141_51364_958_2721 or k141_81525_5531_3828

5. chitobiose N-acetylglucosaminohydrolase (rxn15005_c0), EC 3.2.1.52, 3.2.1.29, 3.2.1.30
   H2O + Chitobiose -> 2 N-Acetyl-beta-D-glucosamine  (cytosol)
   Genes: k141_42094_4046_5791 or k141_51364_958_2721 or k141_81525_5531_3828

6. beta-D-Galactosyl-1,4-beta-D-glucosylceramide N-acetylhexosaminohydrolase (rxn15406_c0), EC 3.2.1.52, 3.2.1.29, 3.2.1.30
   H2O + GA2 -> LacCer + N-Acetyl-beta-D-galactosamine  (cytosol)
   Genes: k141_42094_4046_5791 or k141_51364_958_2721 or k141_81525_5531_3828

7. Trihexosylceramide N-acetylhexosaminohydrolase (rxn15451_c0), EC 3.2.1.52, 3.2.1.29, 3.2.1.30
   H2O + Globoside -> Trihexosylceramide + N-Acetyl-beta-D-galactosamine  (cytosol)
   Genes: k141_42094_4046_5791 or k141_51364_958_2721 or k141_81525_5531_3828

8. N-Acetyl-D-galactosaminyl-(N-acetylneuraminyl)-D-galactosyl-D- glucosylceramide N-acetylhexosaminohydrolase (rxn15478_c0), EC 3.2.1.52, 3.2.1.29, 3.2.1.30
   H2O + GM2 -> GM3 + N-Acetyl-beta-D-galactosamine  (cytosol)
   Genes: k141_42094_4046_5791 or k141_51364_958_2721 or k141_81525_5531_3828

Genes: k141_42094_4046_5791, k141_51364_958_2721, k141_81525_5531_3828